AGORA2 Escherichia coli KTE225: Lipopolysaccharide biosynthesis
Organism: Escherichia coli KTE225
30 reactions and 34 genes.

- D-Arabinose 5-phosphate + H2O + Phosphoenolpyruvate ⇌ 3-Deoxy-D-manno-octulosonate 8-phosphate + phosphate in the cytosol. 3-deoxy-D-manno-octulosonic-acid 8-phosphate synthease, reversible (EC 2.5.1.55), encoded by A17O_RS11670.
- H2O + 3-Deoxy-D-manno-octulosonate 8-phosphate → 3-Deoxy-D-manno-2-octulosonate + phosphate in the cytosol. 3-deoxy-manno-octulosonate-8-phosphatase (EC 3.1.3.45), encoded by WP_000030006.1 or A17O_RS00925.
- CTP + 3-Deoxy-D-manno-2-octulosonate → CMP-3-deoxy-D-manno-octulosonate + Diphosphate in the cytosol. 3-deoxy-manno-octulosonate cytidylyltransferase (EC 2.7.7.38), encoded by (WP_000011612.1 or WP_000030761.1 or A17O_RS13290 or A17O_RS01990) or (A17O_RS17330 or WP_000922446.1 or A17O_RS10730).
- CMP-3-deoxy-D-manno-octulosonate + KDO-lipid IV(A) ⇌ CMP + H+ + KDO(2)-lipid IV(A) in the cytosol. 3-deoxy-D-manno-octulosonic acid transferase (EC 2.4.99.13), no gene assigned.
- Dodecanoyl-ACP (n-C12:0ACP) + KDO(2)-lipid IV(A) → acyl carrier protein + KDO(2)-lipid IV(A) with laurate in the cytosol. Endotoxin Synthesis (lauroyl transferase) (EC 2.3.1.-), encoded by A17O_RS12730 or A17O_RS08360 or A17O_RS05155.
- KDO(2)-lipid IV(A) with laurate + Myristoyl-ACP (n-C14:0ACP) → acyl carrier protein + KDO(2)-lipid (A) in the cytosol. Endotoxin Synthesis (myristoyl transferase) (EC 2.3.1.-), no gene assigned.
- ADP-L-glycero-D-manno-heptose + KDO(2)-lipid (A) → ADP + H+ + heptosyl-kdo2-lipidA in the cytosol. heptosyltransferase I (LPS core synthesis) (EC 2.4.1.-), encoded by A17O_RS22260.
- ADP-L-glycero-D-manno-heptose + heptosyl-kdo2-lipidA → ADP + H+ + heptosyl-heptosyl-kdo2-lipidA in the cytosol. heptosyltransferase II (LPS core synthesis) (EC 2.4.1.-), encoded by A17O_RS22265.
- ATP + heptosyl-heptosyl-kdo2-lipidA → ADP + H+ + phospho-heptosyl-heptosyl-kdo2-lipidA in the cytosol. LPS heptose kinase I (LPS core synthesis) (EC 2.7.1.166), encoded by A17O_RS22230.
- ADP-L-glycero-D-manno-heptose + phospho-heptosyl-heptosyl-kdo2-lipidA → ADP + H+ + heptosyl-phospho-heptosyl-heptosyl-kdo2-lipidA in the cytosol. heptosyltransferase III (LPS core synthesis) (EC 2.4.1.-), encoded by A17O_RS22220.
- ATP + heptosyl-phospho-heptosyl-heptosyl-kdo2-lipidA → ADP + H+ + phospho-heptosyl-phospho-heptosyl-heptosyl-kdo2-lipidA in the cytosol. LPS heptose kinase II (LPS core synthesis) (EC 2.7.1.167), encoded by A17O_RS22240.
- CMP-3-deoxy-D-manno-octulosonate + phospho-heptosyl-phospho-heptosyl-heptosyl-kdo2-lipidA → CMP + H+ + kdo-phospho-heptosyl-phospho-heptosyl-heptosyl-kdo2-lipidA in the cytosol. 3-deoxy-D-manno-octulosonic acid transferase III (LPS core biosynthesis) (EC 2.4.99.12), no gene assigned.
- dTDP-L-rhamnose + kdo-phospho-heptosyl-phospho-heptosyl-heptosyl-kdo2-lipidA → dTDP + H+ + inner core oligosaccharide lipid A (E coli) in the cytosol. rhamnosyltransferase I (LPS core biosynthesis) (EC 2.4.1.-), no gene assigned.
- inner core oligosaccharide lipid A (E coli) + UDPglucose → glucosyl-inner core oligosaccharide lipid A + H+ + UDP in the cytosol. glucosyltransferase I (LPS core synthesis) (EC 2.4.1.-), encoded by A17O_RS22225.
- glucosyl-inner core oligosaccharide lipid A + UDPglucose → galactosyl-glucosyl-inner core oligosaccharide lipid A + H+ + UDP in the cytosol. galactosyltransferase I (LPS core synthesis) (EC 2.4.1.-), no gene assigned.
- galactosyl-glucosyl-inner core oligosaccharide lipid A + UDPglucose → glucosyl-galactosyl-glucosyl-inner core oligosaccharide lipid A + H+ + UDP in the cytosol. glucosyltransferase II (LPS core synthesis) (EC 2.4.1.-), encoded by A17O_RS22235.
- glucosyl-galactosyl-glucosyl-inner core oligosaccharide lipid A + UDPglucose → glucosyl-glucosyl-galactosyl-glucosyl-inner core oligosaccharide lipid A + H+ + UDP in the cytosol. glucosyltransferase III (LPS core synthesis) (EC 2.4.1.-), no gene assigned.
- ADP-L-glycero-D-manno-heptose + glucosyl-glucosyl-galactosyl-glucosyl-inner core oligosaccharide lipid A → ADP + core oligosaccharide lipid A + H+ in the cytosol. heptosyltransferase IV (LPS core synthesis) (EC 2.4.1.56), encoded by A17O_RS22250.
- CMP-3-deoxy-D-manno-octulosonate + 2,3,23-Tetrakis(beta-hydroxymyristoyl)-D-glucosaminyl-1,6-beta-D-glucosamine 1,4-bisphosphate → CMP + H+ + KDO-lipid IV(A) in the cytosol. 3-deoxy-D-manno-octulosonic acid transferase (EC 2.4.99.12), no gene assigned.
- Sedoheptulose 7-phosphate ⇌ D-Glycero-D-manno-heptose 7-phosphate in the cytosol. sedoheptulose 7-phosphate isomerase (reversible) (EC 5.3.1.-), no gene assigned.
- ATP + D-Glycero-D-manno-heptose 7-phosphate → ADP + D-Glycero-D-manno-heptose 1,7-bisphosphate + H+ in the cytosol. D-glycero-D-manno-heptose 7-phosphate kinase (EC 2.7.1.167, 2.7.7.70), no gene assigned.
- D-Glycero-D-manno-heptose 1,7-bisphosphate + H2O → D-Glycero-D-manno-heptose 1-phosphate + phosphate in the cytosol. D-glycero-D-manno-heptose 1,7-bisphosphate phosphatase (EC 3.1.3.82, 3.1.3.83), encoded by A17O_RS17200 or WP_001309561.1.
- ATP + D-Glycero-D-manno-heptose 1-phosphate + H+ → ADP-D-glycero-D-manno-heptose + Diphosphate in the cytosol. D-glycero-D-manno-hepose 1-phosphate adenyltransferase (EC 2.7.1.167, 2.7.7.70), no gene assigned.
- ADP-D-glycero-D-manno-heptose → ADP-L-glycero-D-manno-heptose in the cytosol. ADP-D-glycero-D-manno-heptose epimerase (EC 5.1.3.20), encoded by A17O_RS22270 or WP_001309184.1.
- dTDP-4-dehydro-6-deoxy-L-mannose(2-) + H+ + NADPH ⇌ dTDP-L-rhamnose + NADP+ in the cytosol. dTDP-4-dehydrorhamnose reductase, reversible (EC 1.1.1.133), encoded by A17O_RS06975 or A17O_RS06975.
- H2O + UDP-3-O-(3-hydroxytetradecanoyl)-N-acetylglucosamine → Acetate + UDP-3-O-(3-hydroxytetradecanoyl)-D-glucosamine in the cytosol. UDP-3-O-acetylglucosamine deacetylase (EC 3.5.1.108), encoded by WP_000595482.1 or A17O_RS17700.
- (R)-3-Hydroxytetradecanoyl-[acyl-carrier protein] + UDP-3-O-(3-hydroxytetradecanoyl)-D-glucosamine → acyl carrier protein + H+ + UDP-2,3-bis(3-hydroxytetradecanoyl)glucosamine in the cytosol. UDP-3-O-(3-hydroxymyristoyl)glucosamine acyltransferase (EC 2.3.1.191), encoded by A17O_RS17310.
- 2,3-Bis(3-hydroxytetradecanoyl)-beta-D-glucosaminyl 1-phosphate + UDP-2,3-bis(3-hydroxytetradecanoyl)glucosamine → H+ + Lipid A Disaccharide + UDP in the cytosol. Lipid A disaccaride synthase (EC 2.4.1.182), encoded by WP_000139685.1 or A17O_RS17295.
- ATP + Lipid A Disaccharide → ADP + H+ + 2,3,23-Tetrakis(beta-hydroxymyristoyl)-D-glucosaminyl-1,6-beta-D-glucosamine 1,4-bisphosphate in the cytosol. Tetraacyldisaccharide 4kinase (EC 2.7.1.130), encoded by A17O_RS13305 or WP_000570555.1.
- H2O + UDP-2,3-bis(3-hydroxytetradecanoyl)glucosamine → 2 H+ + 2,3-Bis(3-hydroxytetradecanoyl)-beta-D-glucosaminyl 1-phosphate + UMP in the cytosol. UDP-sugar hydrolase (EC 3.6.1.45), encoded by A17O_RS15430.